Carotenoid biosynthesis in Deinococcus proteolyticus (strain ATCC 35074 / DSM 20540 / JCM 6276 / NBRC 101906 / NCIMB 13154 / VKM Ac-1939 / CCM 2703)
Subsystem of Path2Models BMID000000141301, a genome-scale metabolic model of Deinococcus proteolyticus (strain ATCC 35074 / DSM 20540 / JCM 6276 / NBRC 101906 / NCIMB 13154 / VKM Ac-1939 / CCM 2703). It holds 4 reactions and 2 genes.
The model assigns no subsystems; reactions are grouped by the KEGG pathway of their KEGG reaction, so a group may be only a fragment of its pathway. Arrows are two-way because the pipeline did not curate directions.

reaction | equation | compartment | EC | gene rule | PMID
15-cis-phytoene:acceptor oxidoreductase | 15-cis-phytoene + an oxidized electron acceptor <=> all-trans-phytofluene + AH2 | intracellular | 1.3.99.-, 1.3.99.28, 1.3.99.29, 1.3.99.30, 1.3.99.31 | Deipr_1389 or MetaCyc_GCFA_1421_MONOMER | -
15-cis-phytoene:acceptor oxidoreductase | all-trans-zeta-carotene + AH2 <=> all-trans-phytofluene + an oxidized electron acceptor | intracellular | 1.3.5.5, 1.3.99.-, 1.3.99.28, 1.3.99.29, 1.3.99.30, 1.3.99.31 | Deipr_1389 | -
Neurosporene, hydrogen-donor:oxygen oxidoreductase | 2 H2O + lycopene + an oxidized electron acceptor <=> AH2 + dioxygen + neurosporene | intracellular | 1.3.5.6, 1.3.99.26, 1.3.99.30, 1.3.99.31 | Deipr_1389 | -
zeta-Carotene, hydrogen-donor:oxygen oxidoreductase | 2 H2O + an oxidized electron acceptor + neurosporene <=> all-trans-zeta-carotene + AH2 + dioxygen | intracellular | 1.3.5.6, 1.3.99.26, 1.3.99.28, 1.3.99.30, 1.3.99.31 | Deipr_1389 | -

Genes: Deipr_1389, MetaCyc_GCFA_1421_MONOMER